# Carbon metabolism - Colletotrichum higginsianum
KEGG pathway chig01200
Organism: Colletotrichum higginsianum (Eukaryotes > Fungi > Ascomycetes > Sordariomycetes)
Derived from the reference map by orthology, which does not show that the pathway is active here.
Only part of this genome's gene assignments is listed here.
Class: Pathway map

[Glycolysis (Embden-Meyerhof pathway), glucose => pyruvate (module M00001, complete in this genome)]
1) alpha-D-Glucose => alpha-D-Glucose 6-phosphate. ATP + alpha-D-Glucose <=> ADP + alpha-D-Glucose 6-phosphate (R01786, EC 2.7.1.1). Catalysed by hexokinase: CH63R_00761, CH63R_03744, CH63R_07138, CH63R_08064.
2) alpha-D-Glucose 6-phosphate <=> D-Fructose 6-phosphate (R13199, EC 5.3.1.9). Catalysed by glucose-6-phosphate isomerase: CH63R_13524.
3) D-Fructose 6-phosphate => D-Fructose 1,6-bisphosphate. ATP + D-Fructose 6-phosphate <=> ADP + D-Fructose 1,6-bisphosphate (R00756, EC 2.7.1.11). Catalysed by 6-phosphofructokinase 1: CH63R_07580.
4) D-Fructose 1,6-bisphosphate <=> Glycerone phosphate + D-Glyceraldehyde 3-phosphate (R01068, EC 4.1.2.13). Catalysed by fructose-bisphosphate aldolase, class II: CH63R_06123, CH63R_06281, CH63R_06423.
5) Glycerone phosphate <=> D-Glyceraldehyde 3-phosphate. D-Glyceraldehyde 3-phosphate <=> Glycerone phosphate (R01015, EC 5.3.1.1). Catalysed by triosephosphate isomerase (TIM): CH63R_02400, CH63R_12167.
6) D-Glyceraldehyde 3-phosphate <=> 3-Phospho-D-glyceroyl phosphate. D-Glyceraldehyde 3-phosphate + Orthophosphate + NAD+ <=> 3-Phospho-D-glyceroyl phosphate + NADH + H+ (R01061, EC 1.2.1.12). Catalysed by glyceraldehyde 3-phosphate dehydrogenase (phosphorylating): CH63R_10139.
7) 3-Phospho-D-glyceroyl phosphate <=> 3-Phospho-D-glycerate. ATP + 3-Phospho-D-glycerate <=> ADP + 3-Phospho-D-glyceroyl phosphate (R01512, EC 2.7.2.3). Catalysed by phosphoglycerate kinase: CH63R_00036.
8) 3-Phospho-D-glycerate <=> 2-Phospho-D-glycerate. 2-Phospho-D-glycerate <=> 3-Phospho-D-glycerate (R01518, EC 5.4.2.12). Catalysed by 2,3-bisphosphoglycerate-independent phosphoglycerate mutase: CH63R_01359.
9) 2-Phospho-D-glycerate <=> Phosphoenolpyruvate. 2-Phospho-D-glycerate <=> Phosphoenolpyruvate + H2O (R00658, EC 4.2.1.11). Catalysed by enolase 1/2/3: CH63R_01087.
10) Phosphoenolpyruvate => Pyruvate. ATP + Pyruvate <=> ADP + Phosphoenolpyruvate (R00200, EC 2.7.1.40). Catalysed by pyruvate kinase: CH63R_14178.

[Citrate cycle (TCA cycle, Krebs cycle) (module M00009, complete in this genome)]
1) Acetyl-CoA + Oxaloacetate <=> Citrate. Citrate + CoA <=> Acetyl-CoA + H2O + Oxaloacetate (R00351, EC 2.3.3.1, 2.3.3.5). Catalysed by citrate synthase: CH63R_06685, CH63R_06953, CH63R_12651.
2) Citrate => Isocitrate. Citrate <=> cis-Aconitate + H2O (R01325, EC 4.2.1.3). Catalysed by aconitate hydratase: CH63R_06152, CH63R_11912. Then: Isocitrate <=> cis-Aconitate + H2O (R01900, EC 4.2.1.3). Catalysed by aconitate hydratase: CH63R_06152, CH63R_11912. Alternatively: Citrate <=> Isocitrate (R01324, EC 4.2.1.3). Catalysed by aconitate hydratase: CH63R_06152, CH63R_11912.
3) Isocitrate => 2-Oxoglutarate. Isocitrate + NADP+ <=> Oxalosuccinate + NADPH + H+ (R01899, EC 1.1.1.42). Catalysed by isocitrate dehydrogenase: CH63R_09103. Then: Oxalosuccinate <=> 2-Oxoglutarate + CO2 (R00268, EC 1.1.1.42). Catalysed by isocitrate dehydrogenase: CH63R_09103. Alternatively: Isocitrate + NADP+ <=> 2-Oxoglutarate + CO2 + NADPH + H+ (R00267, EC 1.1.1.42). Catalysed by isocitrate dehydrogenase: CH63R_09103. Alternatively: Isocitrate + NAD+ <=> 2-Oxoglutarate + CO2 + NADH + H+ (R00709, EC 1.1.1.41). Catalysed by isocitrate dehydrogenase (NAD+): CH63R_07762, CH63R_11198.
4) 2-Oxoglutarate + Enzyme N6-(lipoyl)lysine => [Dihydrolipoyllysine-residue succinyltransferase] S-succinyldihydrolipoyllysine. 2-Oxoglutarate + Thiamin diphosphate <=> 3-Carboxy-1-hydroxypropyl-ThPP + CO2 (R00621, EC 1.2.4.2). Catalysed by 2-oxoglutarate dehydrogenase E1 component: CH63R_00273, CH63R_12875. Then: 3-Carboxy-1-hydroxypropyl-ThPP + Enzyme N6-(lipoyl)lysine <=> [Dihydrolipoyllysine-residue succinyltransferase] S-succinyldihydrolipoyllysine + Thiamin diphosphate (R03316, EC 1.2.4.2). Catalysed by 2-oxoglutarate dehydrogenase E1 component: CH63R_00273, CH63R_12875. Alternatively: 2-Oxoglutarate + Enzyme N6-(lipoyl)lysine <=> [Dihydrolipoyllysine-residue succinyltransferase] S-succinyldihydrolipoyllysine + CO2 (R01700, EC 1.2.4.2). Catalysed by 2-oxoglutarate dehydrogenase E1 component: CH63R_00273, CH63R_12875.
5) [Dihydrolipoyllysine-residue succinyltransferase] S-succinyldihydrolipoyllysine => Succinyl-CoA + Enzyme N6-(dihydrolipoyl)lysine. Succinyl-CoA + Enzyme N6-(dihydrolipoyl)lysine <=> CoA + [Dihydrolipoyllysine-residue succinyltransferase] S-succinyldihydrolipoyllysine (R02570, EC 2.3.1.61). Catalysed by 2-oxoglutarate dehydrogenase E2 component (dihydrolipoamide succinyltransferase): CH63R_00274, CH63R_01108.
6) Enzyme N6-(dihydrolipoyl)lysine => Enzyme N6-(lipoyl)lysine. Enzyme N6-(dihydrolipoyl)lysine + NAD+ <=> Enzyme N6-(lipoyl)lysine + NADH + H+ (R07618, EC 1.8.1.4). Catalysed by dihydrolipoyl dehydrogenase: CH63R_01136.
7) Succinyl-CoA <=> Succinate. GTP + Succinate + CoA <=> GDP + Orthophosphate + Succinyl-CoA (R00432, EC 6.2.1.4). Catalysed by succinyl-CoA synthetase alpha subunit: CH63R_08804, CH63R_13289; succinyl-CoA synthetase beta subunit: CH63R_08762, CH63R_10222. Alternatively: ITP + Succinate + CoA <=> IDP + Orthophosphate + Succinyl-CoA (R00727, EC 6.2.1.4). Catalysed by succinyl-CoA synthetase alpha subunit: CH63R_08804, CH63R_13289; succinyl-CoA synthetase beta subunit: CH63R_08762, CH63R_10222.
8) Succinate <=> Fumarate. Quinone + Succinate <=> Hydroquinone + Fumarate (R02164, EC 1.3.5.1). Catalysed by succinate dehydrogenase (ubiquinone) flavoprotein subunit: CH63R_00524; succinate dehydrogenase (ubiquinone) iron-sulfur subunit: CH63R_00525; succinate dehydrogenase (ubiquinone) cytochrome b560 subunit: CH63R_03703; succinate dehydrogenase (ubiquinone) membrane anchor subunit: CH63R_05788.
9) Fumarate <=> (S)-Malate. (S)-Malate <=> Fumarate + H2O (R01082, EC 4.2.1.2). Catalysed by fumarate hydratase, class II: CH63R_07445.
10) (S)-Malate <=> Oxaloacetate. (S)-Malate + NAD+ <=> Oxaloacetate + NADH + H+ (R00342, EC 1.1.1.37). Catalysed by malate dehydrogenase: CH63R_01713, CH63R_02636, CH63R_05304.

[Malonate semialdehyde pathway, propanoyl-CoA => acetyl-CoA (module M00013, complete in this genome)]
1) Propanoyl-CoA => Propenoyl-CoA. Propanoyl-CoA + Oxygen <=> Propenoyl-CoA + Hydrogen peroxide (R12356, EC 1.3.3.6). Catalysed by acyl-CoA oxidase: CH63R_11258.
2) Propenoyl-CoA => 3-Hydroxypropionyl-CoA. 3-Hydroxypropionyl-CoA <=> Propenoyl-CoA + H2O (R03045, EC 4.2.1.17, 4.2.1.-). Catalysed by enoyl-CoA hydratase: CH63R_02202, CH63R_02957; multifunctional beta-oxidation protein: CH63R_07711.
3) 3-Hydroxypropionyl-CoA => 3-Hydroxypropanoate. 3-Hydroxypropanoate + CoA <=> 3-Hydroxypropionyl-CoA + H2O (R03158, EC 3.1.2.4). Catalysed by 3-hydroxyisobutyryl-CoA hydrolase: CH63R_04173.
4) 3-Hydroxypropanoate => 3-Oxopropanoate. 3-Hydroxypropanoate + NAD+ <=> 3-Oxopropanoate + NADH + H+ (R01608, EC 1.1.1.59). Catalysed by 3-hydroxyisobutyrate/3-hydroxypropionate dehydrogenase: CH63R_13498.
5) 3-Oxopropanoate => Acetyl-CoA. 3-Oxopropanoate + CoA + NAD+ <=> Acetyl-CoA + CO2 + NADH + H+ (R00705, EC 1.2.1.18, 1.2.1.27). Catalysed by malonate-semialdehyde dehydrogenase (acetylating) / methylmalonate-semialdehyde dehydrogenase: CH63R_00735. Alternatively: 3-Oxopropanoate + CoA + NADP+ <=> Acetyl-CoA + CO2 + NADPH + H+ (R00706, EC 1.2.1.18). Catalysed by malonate-semialdehyde dehydrogenase (acetylating) / methylmalonate-semialdehyde dehydrogenase: CH63R_00735.

[Pentose phosphate pathway, non-oxidative phase, fructose-6P => ribose-5P (module M00007, complete in this genome)]
1) D-Fructose 6-phosphate + D-Glyceraldehyde 3-phosphate <=> D-Erythrose 4-phosphate + D-Xylulose 5-phosphate (R01067, EC 2.2.1.1). Catalysed by transketolase: CH63R_08742.
2) D-Erythrose 4-phosphate + D-Fructose 6-phosphate <=> Sedoheptulose 7-phosphate + D-Glyceraldehyde 3-phosphate. Sedoheptulose 7-phosphate + D-Glyceraldehyde 3-phosphate <=> D-Erythrose 4-phosphate + D-Fructose 6-phosphate (R08575, EC 2.2.1.2). Catalysed by transaldolase: CH63R_07092, CH63R_07184.
3) Sedoheptulose 7-phosphate + D-Glyceraldehyde 3-phosphate <=> D-Ribose 5-phosphate + D-Xylulose 5-phosphate (R01641, EC 2.2.1.1). Catalysed by transketolase: CH63R_08742.
4) D-Xylulose 5-phosphate <=> D-Ribulose 5-phosphate. D-Ribulose 5-phosphate <=> D-Xylulose 5-phosphate (R01529, EC 5.1.3.1). Catalysed by ribulose-phosphate 3-epimerase: CH63R_11804.
5) D-Ribulose 5-phosphate <=> D-Ribose 5-phosphate. D-Ribose 5-phosphate <=> D-Ribulose 5-phosphate (R01056, EC 5.3.1.6). Catalysed by ribose 5-phosphate isomerase A: CH63R_04907; ribose 5-phosphate isomerase B: CH63R_12166.

[Formaldehyde assimilation, xylulose monophosphate pathway (module M00344, complete in this genome)]
1) Formaldehyde => Glycerone. D-Xylulose 5-phosphate + Formaldehyde <=> D-Glyceraldehyde 3-phosphate + Glycerone (R01440, EC 2.2.1.3). Catalysed by dihydroxyacetone synthase: CH63R_06688, CH63R_13541.
2) Glycerone => Glycerone phosphate. ATP + Glycerone <=> ADP + Glycerone phosphate (R01011, EC 2.7.1.29). Catalysed by triose/dihydroxyacetone kinase / FAD-AMP lyase (cyclizing): CH63R_04175, CH63R_06617, CH63R_12165.
3) Glycerone phosphate <=> D-Fructose 1,6-bisphosphate. Reaction R01068 (CH63R_06123, CH63R_06281, CH63R_06423), as in step 4 of module M00001.
4) D-Fructose 1,6-bisphosphate => D-Fructose 6-phosphate. D-Fructose 1,6-bisphosphate + H2O <=> D-Fructose 6-phosphate + Orthophosphate (R00762, EC 3.1.3.11). Catalysed by fructose-1,6-bisphosphatase I: CH63R_14161.

[Glyoxylate cycle (module M00012, complete in this genome)]
1) Acetyl-CoA + Oxaloacetate <=> Citrate. Reaction R00351 (CH63R_06685, CH63R_06953, CH63R_12651), as in step 1 of module M00009.
2) Citrate => cis-Aconitate. Reaction R01325 (CH63R_06152, CH63R_11912), as in step 2 of module M00009.
3) cis-Aconitate => Isocitrate. Reaction R01900 (CH63R_06152, CH63R_11912), as in step 2 of module M00009.
4) Isocitrate => Glyoxylate. Isocitrate <=> Succinate + Glyoxylate (R00479, EC 4.1.3.1). Catalysed by isocitrate/methylisocitrate lyase: CH63R_06954, CH63R_08943.
5) Acetyl-CoA + Glyoxylate <=> (S)-Malate. (S)-Malate + CoA <=> Acetyl-CoA + H2O + Glyoxylate (R00472, EC 2.3.3.9). Catalysed by malate synthase: CH63R_03681, CH63R_07554.
6) (S)-Malate <=> Oxaloacetate. Reaction R00342 (CH63R_01713, CH63R_02636, CH63R_05304), as in step 10 of module M00009.

[Glycine cleavage system (module M00621, complete in this genome)]
1) Glycine + Lipoylprotein <=> [Protein]-S8-aminomethyldihydrolipoyllysine + CO2 (R03425, EC 1.4.4.2). Catalysed by glycine cleavage system P protein (glycine dehydrogenase): CH63R_07066.
2) [Protein]-S8-aminomethyldihydrolipoyllysine + Tetrahydrofolate <=> Dihydrolipoylprotein + 5,10-Methylenetetrahydrofolate + Ammonia (R04125, EC 2.1.2.10). Catalysed by glycine cleavage system T protein (aminomethyltransferase): CH63R_11800.
3) Dihydrolipoylprotein => Lipoylprotein. Dihydrolipoylprotein + NAD+ <=> Lipoylprotein + NADH + H+ (R03815, EC 1.8.1.4). Catalysed by dihydrolipoyl dehydrogenase: CH63R_01136.
4) From the substrate of step 2: Glycine + Tetrahydrofolate => Ammonia + 5,10-Methylenetetrahydrofolate. Glycine + Tetrahydrofolate + NAD+ <=> 5,10-Methylenetetrahydrofolate + Ammonia + CO2 + NADH + H+ (R01221, EC 1.4.1.27). Catalysed by glycine cleavage system P protein (glycine dehydrogenase): CH63R_07066; dihydrolipoyl dehydrogenase: CH63R_01136; glycine cleavage system T protein (aminomethyltransferase): CH63R_11800; glycine cleavage system H protein: CH63R_04113.

[Serine biosynthesis, glycerate-3P => serine (module M00020, complete in this genome)]
1) 3-Phospho-D-glycerate => 3-Phosphonooxypyruvate. 3-Phospho-D-glycerate + NAD+ <=> 3-Phosphonooxypyruvate + NADH + H+ (R01513, EC 1.1.1.95). Catalysed by D-3-phosphoglycerate dehydrogenase / 2-oxoglutarate reductase: CH63R_04482, CH63R_08136.
2) 3-Phosphonooxypyruvate => O-Phospho-L-serine. O-Phospho-L-serine + 2-Oxoglutarate <=> 3-Phosphonooxypyruvate + L-Glutamate (R04173, EC 2.6.1.52). Catalysed by phosphoserine aminotransferase: CH63R_09384.
3) O-Phospho-L-serine => L-Serine. O-Phospho-L-serine + H2O <=> L-Serine + Orthophosphate (R00582, EC 3.1.3.3). Catalysed by phosphoserine phosphatase: CH63R_07261.

[Reductive pentose phosphate cycle (Calvin cycle) (module M00165, partly present)]
1) CO2 + D-Ribulose 1,5-bisphosphate => 3-Phospho-D-glycerate. Reaction R00024.
2) 3-Phospho-D-glycerate <=> 3-Phospho-D-glyceroyl phosphate. Reaction R01512 (CH63R_00036), as in step 7 of module M00001.
3) 3-Phospho-D-glyceroyl phosphate <=> D-Glyceraldehyde 3-phosphate. Reaction R01061 (CH63R_10139), as in step 6 of module M00001.
4) D-Glyceraldehyde 3-phosphate <=> Glycerone phosphate. Reaction R01015 (CH63R_02400, CH63R_12167), as in step 5 of module M00001.
5) D-Glyceraldehyde 3-phosphate + Glycerone phosphate <=> D-Fructose 1,6-bisphosphate. Reaction R01068 (CH63R_06123, CH63R_06281, CH63R_06423), as in step 4 of module M00001.
6) D-Fructose 1,6-bisphosphate => D-Fructose 6-phosphate. Reaction R00762 (CH63R_14161), as in step 4 of module M00344.
7) D-Fructose 6-phosphate + D-Glyceraldehyde 3-phosphate <=> D-Erythrose 4-phosphate + D-Xylulose 5-phosphate. Reaction R01067 (CH63R_08742), as in step 1 of module M00007.
8) D-Erythrose 4-phosphate + Glycerone phosphate => Sedoheptulose 1,7-bisphosphate. Sedoheptulose 1,7-bisphosphate <=> Glycerone phosphate + D-Erythrose 4-phosphate (R01829, EC 4.1.2.13). Catalysed by fructose-bisphosphate aldolase, class II: CH63R_06123, CH63R_06281, CH63R_06423.
9) From the product of step 7: D-Erythrose 4-phosphate + D-Fructose 6-phosphate <=> Sedoheptulose 7-phosphate + D-Glyceraldehyde 3-phosphate. Reaction R08575 (CH63R_07092, CH63R_07184), as in step 2 of module M00007.
10) From the product of step 8: Sedoheptulose 1,7-bisphosphate => Sedoheptulose 7-phosphate. Sedoheptulose 1,7-bisphosphate + H2O <=> Sedoheptulose 7-phosphate + Orthophosphate (R01845, EC 3.1.3.37). Catalysed by sedoheptulose-bisphosphatase: CH63R_05607.
11) Sedoheptulose 7-phosphate + D-Glyceraldehyde 3-phosphate <=> D-Ribose 5-phosphate + D-Xylulose 5-phosphate. Reaction R01641 (CH63R_08742), as in step 3 of module M00007.
12) D-Ribose 5-phosphate <=> D-Ribulose 5-phosphate. Reaction R01056 (CH63R_04907, CH63R_12166), as in step 5 of module M00007.
13) From the product of step 11: D-Xylulose 5-phosphate <=> D-Ribulose 5-phosphate. Reaction R01529 (CH63R_11804), as in step 4 of module M00007.
14) D-Ribulose 5-phosphate => D-Ribulose 1,5-bisphosphate. Reaction R01523.

[Pentose phosphate pathway (Pentose phosphate cycle) (module M00004, partly present)]
1) beta-D-Glucose 6-phosphate => D-Glucono-1,5-lactone 6-phosphate. Reaction R02736 or R10907.
2) D-Glucono-1,5-lactone 6-phosphate => 6-Phospho-D-gluconate. D-Glucono-1,5-lactone 6-phosphate + H2O <=> 6-Phospho-D-gluconate (R02035, EC 3.1.1.31). Catalysed by 6-phosphogluconolactonase: CH63R_02859.
3) 6-Phospho-D-gluconate => D-Ribulose 5-phosphate. 6-Phospho-D-gluconate + NADP+ <=> D-Ribulose 5-phosphate + CO2 + NADPH + H+ (R01528, EC 1.1.1.44). Catalysed by 6-phosphogluconate dehydrogenase: CH63R_00586. Alternatively: 6-Phospho-D-gluconate + NAD+ <=> D-Ribulose 5-phosphate + CO2 + NADH + H+ (R10221, EC 1.1.1.343). Catalysed by 6-phosphogluconate dehydrogenase: CH63R_00586.
4) D-Ribulose 5-phosphate <=> D-Xylulose 5-phosphate. Reaction R01529 (CH63R_11804), as in step 4 of module M00007.
5) From the product of step 3: D-Ribulose 5-phosphate <=> D-Ribose 5-phosphate. Reaction R01056 (CH63R_04907, CH63R_12166), as in step 5 of module M00007.
6) D-Ribose 5-phosphate + D-Xylulose 5-phosphate <=> Sedoheptulose 7-phosphate + D-Glyceraldehyde 3-phosphate. Reaction R01641 (CH63R_08742), as in step 3 of module M00007.
7) Sedoheptulose 7-phosphate + D-Glyceraldehyde 3-phosphate <=> D-Erythrose 4-phosphate + D-Fructose 6-phosphate. Reaction R08575 (CH63R_07092, CH63R_07184), as in step 2 of module M00007.
8) D-Erythrose 4-phosphate + D-Xylulose 5-phosphate <=> D-Fructose 6-phosphate + D-Glyceraldehyde 3-phosphate. Reaction R01067 (CH63R_08742), as in step 1 of module M00007.
9) D-Fructose 6-phosphate <=> alpha-D-Glucose 6-phosphate. Reaction R13199 (CH63R_13524), as in step 2 of module M00001.
10) alpha-D-Glucose 6-phosphate <=> beta-D-Glucose 6-phosphate (R02739, EC 5.3.1.9). Catalysed by glucose-6-phosphate isomerase: CH63R_13524.

[Photorespiration (module M00532, partly present)]
1) D-Ribulose 1,5-bisphosphate => 2-Phosphoglycolate + 3-Phospho-D-glycerate. Reaction R03140.
2) 2-Phosphoglycolate => Glycolate. Reaction R01334.
3) Glycolate + Oxygen <=> Glyoxylate + Hydrogen peroxide (R00475, EC 1.1.3.15). Catalysed by (S)-2-hydroxy-acid oxidase: CH63R_08814, CH63R_12547.
4) Hydrogen peroxide => Oxygen. 2 Hydrogen peroxide <=> Oxygen + 2 H2O (R00009, EC 1.11.1.6). Catalysed by catalase: CH63R_02435, CH63R_03059, CH63R_03370, CH63R_13864.
5) From the product of step 3: Glyoxylate + L-Glutamate => 2-Oxoglutarate + Glycine. Glycine + 2-Oxoglutarate <=> Glyoxylate + L-Glutamate (R00372, EC 2.6.1.44). Catalysed by alanine-glyoxylate transaminase / serine-glyoxylate transaminase / serine-pyruvate transaminase: CH63R_12788.
* Alternative to step 5: Glyoxylate => Glycine. L-Alanine + Glyoxylate <=> Pyruvate + Glycine (R00369, EC 2.6.1.44). Catalysed by alanine-glyoxylate transaminase / serine-glyoxylate transaminase / serine-pyruvate transaminase: CH63R_12788.
6) Glycine => L-Serine. 5,10-Methylenetetrahydrofolate + Glycine + H2O <=> Tetrahydrofolate + L-Serine (R00945, EC 2.1.2.1). Catalysed by glycine hydroxymethyltransferase: CH63R_01190, CH63R_09442.
7) L-Serine + Glyoxylate <=> Hydroxypyruvate + Glycine (R00588, EC 2.6.1.45). Catalysed by alanine-glyoxylate transaminase / serine-glyoxylate transaminase / serine-pyruvate transaminase: CH63R_12788.
8) Hydroxypyruvate => D-Glycerate. Reaction R01388 or R01392.
9) D-Glycerate => 3-Phospho-D-glycerate. ATP + D-Glycerate <=> ADP + 3-Phospho-D-glycerate (R01514, EC 2.7.1.31). Catalysed by D-glycerate 3-kinase: CH63R_01588, CH63R_07712.
10) From the product of step 7: Glycine => Ammonia. Reaction R01221 (CH63R_07066, CH63R_01136, CH63R_11800, CH63R_04113), as in step 4 of module M00621.

[C4-dicarboxylic acid cycle, NAD - malic enzyme type (module M00171, partly present)]
1) Phosphoenolpyruvate => Oxaloacetate. Reaction R00345.
2) Oxaloacetate <=> L-Aspartate. L-Aspartate + 2-Oxoglutarate <=> Oxaloacetate + L-Glutamate (R00355, EC 2.6.1.1). Catalysed by aspartate aminotransferase, cytoplasmic: CH63R_01328, CH63R_04917, CH63R_05001; aspartate aminotransferase, mitochondrial: CH63R_07908.
3) L-Aspartate <=> Oxaloacetate. Reaction R00355 (CH63R_01328, CH63R_04917, CH63R_05001, CH63R_07908), as in step 2 of module M00171.
4) Oxaloacetate <=> (S)-Malate. Reaction R00342 (CH63R_01713, CH63R_02636, CH63R_05304), as in step 10 of module M00009.
5) (S)-Malate <=> Pyruvate. (S)-Malate + NAD+ <=> Pyruvate + CO2 + NADH + H+ (R00214, EC 1.1.1.38). Catalysed by malate dehydrogenase (oxaloacetate-decarboxylating): CH63R_05449.
6) Pyruvate <=> L-Alanine. L-Alanine + 2-Oxoglutarate <=> Pyruvate + L-Glutamate (R00258, EC 2.6.1.2). Catalysed by alanine transaminase: CH63R_08094.
7) L-Alanine <=> Pyruvate. Reaction R00258 (CH63R_08094), as in step 6 of module M00171.
8) Pyruvate => Phosphoenolpyruvate. Reaction R00206.

[Further reactions]
* Crotonoyl-CoA <=> (S)-3-Hydroxybutanoyl-CoA. (S)-3-Hydroxybutanoyl-CoA <=> Crotonoyl-CoA + H2O (R03026, EC 4.2.1.17). Catalysed by enoyl-CoA hydratase: CH63R_02202, CH63R_02957.
* Acetoacetyl-CoA <=> Acetyl-CoA. 2 Acetyl-CoA <=> CoA + Acetoacetyl-CoA (R00238, EC 2.3.1.9). Catalysed by acetyl-CoA C-acetyltransferase: CH63R_05764.
* Pyruvate => Oxaloacetate. ATP + Pyruvate + HCO3- <=> ADP + Orthophosphate + Oxaloacetate (R00344, EC 6.4.1.1). Catalysed by pyruvate carboxylase: CH63R_11359.
* Acetate <=> Acetyl phosphate. ATP + Acetate <=> ADP + Acetyl phosphate (R00315, EC 2.7.2.1). Catalysed by acetate kinase: CH63R_11845.
* Acetate => Acetyl-CoA. ATP + Acetate + CoA <=> AMP + Diphosphate + Acetyl-CoA (R00235, EC 6.2.1.1). Catalysed by acetyl-CoA synthetase: CH63R_10237.
* Oxaloacetate => Phosphoenolpyruvate. ATP + Oxaloacetate <=> ADP + Phosphoenolpyruvate + CO2 (R00341, EC 4.1.1.49). Catalysed by phosphoenolpyruvate carboxykinase (ATP): CH63R_06404.
* (S)-Malate <=> Pyruvate + CO2. (S)-Malate + NADP+ <=> Pyruvate + CO2 + NADPH + H+ (R00216, EC 1.1.1.40). Catalysed by malate dehydrogenase (oxaloacetate-decarboxylating)(NADP+): CH63R_04095.
* O-Acetyl-L-serine + Hydrogen sulfide => L-Cysteine. O-Acetyl-L-serine + Hydrogen sulfide <=> L-Cysteine + Acetate (R00897, EC 2.5.1.47). Catalysed by cysteine synthase: CH63R_02959, CH63R_05779; O-acetylhomoserine/O-acetylserine sulfhydrylase: CH63R_06584, CH63R_11028, CH63R_12289, CH63R_12662.
* D-Ribose 5-phosphate <=> 5-Phospho-alpha-D-ribose 1-diphosphate. ATP + D-Ribose 5-phosphate <=> AMP + 5-Phospho-alpha-D-ribose 1-diphosphate (R01049, EC 2.7.6.1). Catalysed by ribose-phosphate pyrophosphokinase: CH63R_04954, CH63R_10157, CH63R_10402.
* 2-Methylcitrate => (Z)-But-2-ene-1,2,3-tricarboxylate. 2-Methylcitrate <=> (Z)-But-2-ene-1,2,3-tricarboxylate + H2O (R04424, EC 4.2.1.79). Catalysed by 2-methylcitrate dehydratase: CH63R_07385.
* Pyruvate => Acetyl-CoA. Pyruvate + CoA + NAD+ <=> Acetyl-CoA + CO2 + NADH + H+ (R00209, EC 1.2.1.104). Catalysed by pyruvate dehydrogenase E1 component subunit alpha: CH63R_02682; pyruvate dehydrogenase E1 component subunit beta: CH63R_07676; dihydrolipoyl dehydrogenase: CH63R_01136; pyruvate dehydrogenase E2 component (dihydrolipoyllysine-residue acetyltransferase): CH63R_05204.
* Butanoyl-CoA => Crotonoyl-CoA. Butanoyl-CoA + FAD <=> FADH2 + Crotonoyl-CoA (R01175, EC 1.3.3.6). Catalysed by acyl-CoA oxidase: CH63R_11258.
* (S)-3-Hydroxybutanoyl-CoA <=> Acetoacetyl-CoA. (S)-3-Hydroxybutanoyl-CoA + NADP+ <=> Acetoacetyl-CoA + NADPH + H+ (R01976, EC 1.1.1.157). Catalysed by 3-hydroxybutyryl-CoA dehydrogenase: CH63R_04301.
* 2-Oxoglutarate => Succinyl-CoA. 2-Oxoglutarate + CoA + NAD+ <=> Succinyl-CoA + CO2 + NADH + H+ (R08549, EC 1.2.1.105). Catalysed by 2-oxoglutarate dehydrogenase E1 component: CH63R_00273, CH63R_12875; dihydrolipoyl dehydrogenase: CH63R_01136; 2-oxoglutarate dehydrogenase E2 component (dihydrolipoamide succinyltransferase): CH63R_00274, CH63R_01108.
* alpha-D-Glucose 6-phosphate <=> beta-D-Fructose 6-phosphate (R02740, EC 5.3.1.9). Catalysed by glucose-6-phosphate isomerase: CH63R_13524.
* L-Serine => Ammonia + Pyruvate. L-Serine <=> Pyruvate + Ammonia (R00220, EC 4.3.1.19). Catalysed by threonine dehydratase: CH63R_06194, CH63R_09290.
* Formate => CO2. Formate + NAD+ <=> H+ + CO2 + NADH (R00519, EC 1.17.1.9). Catalysed by formate dehydrogenase: CH63R_04098.
* D-Gluconic acid => 6-Phospho-D-gluconate. ATP + D-Gluconic acid <=> ADP + 6-Phospho-D-gluconate (R01737, EC 2.7.1.12). Catalysed by gluconokinase: CH63R_00536, CH63R_01430.
* Formaldehyde => Formate. S-Formylglutathione + H2O <=> Formate + Glutathione (R00527, EC 3.1.2.12). Catalysed by S-formylglutathione hydrolase: CH63R_02768.
* Formaldehyde => Formate. Glutathione + Formaldehyde <=> S-(Hydroxymethyl)glutathione (R06982, EC 4.4.1.22). Catalysed by S-(hydroxymethyl)glutathione synthase: CH63R_05407.
* Formaldehyde => Formate. S-(Hydroxymethyl)glutathione + NAD+ <=> S-Formylglutathione + NADH + H+ (R06983, EC 1.1.1.284). Catalysed by S-(hydroxymethyl)glutathione dehydrogenase / alcohol dehydrogenase: CH63R_08725.
* Methanol => Formaldehyde. Methanol + Oxygen <=> Formaldehyde + Hydrogen peroxide (R00608, EC 1.1.3.13). Catalysed by alcohol oxidase: CH63R_13356, CH63R_13520.
* Formamide => Formate + Ammonia. Formamide + H2O <=> Formate + Ammonia (R00524, EC 3.5.1.49). Catalysed by formamidase: CH63R_11928.
* D-Glucono-1,5-lactone => D-Gluconic acid. D-Glucono-1,5-lactone + H2O <=> D-Gluconic acid (R01519, EC 3.1.1.17). Catalysed by gluconolactonase: CH63R_01630, CH63R_09517, CH63R_11950, CH63R_13058, CH63R_13611.

[Modules complete in this genome]
* Serine biosynthesis, glycerate-3P => serine (M00020)
* Formaldehyde assimilation, xylulose monophosphate pathway (M00344)
* Citrate cycle, first carbon oxidation, oxaloacetate => 2-oxoglutarate (M00010)
* Citrate cycle, second carbon oxidation, 2-oxoglutarate => oxaloacetate (M00011)
* Glyoxylate cycle (M00012)
* Glycolysis, core module involving three-carbon compounds (M00002)
* PRPP biosynthesis, ribose-5P => PRPP (M00005)
* Glycolysis (Embden-Meyerhof pathway), glucose => pyruvate (M00001)
* Pentose phosphate pathway, non-oxidative phase, fructose-6P => ribose-5P (M00007)
* Citrate cycle (TCA cycle, Krebs cycle) (M00009)
* Malonate semialdehyde pathway, propanoyl-CoA => acetyl-CoA (M00013)
* Glycine cleavage system (M00621)
* Pyruvate oxidation, pyruvate => acetyl-CoA (M00307)
